One subsystem of AGORA2 Pseudomonas stutzeri RCH2, a genome-scale metabolic model of Pseudomonas stutzeri RCH2, version 2.01: 3 reactions and 10 genes.
Reactions are grouped by the subsystem they have in other AGORA2 strains.

reaction | equation | compartment | EC | gene rule | PMID
Superoxide Dismutase | 2 proton + 2 superoxide → Hydrogen peroxide + O2 | cytoplasm | 1.15.1.1 | PSEST_RS05670 or PSEST_RS08480 | -
hydrogen peroxide reductase (thioredoxin) | Hydrogen peroxide + Reduced thioredoxin → 2 Water + Oxidized thioredoxin | cytoplasm | 1.11.1.7 | PSEST_RS13065 or PSEST_RS17915 or PSEST_RS18135 | -
Hydrogen-Peroxide:Hydrogen-Peroxide Oxidoreductase Ec:1.11.1.6 | 2 Hydrogen peroxide → 2 Water + O2 | cytoplasm | 1.11.1.6 | PSEST_RS20745 or PSEST_RS13360 or PSEST_RS17385 or PSEST_RS03795 or PSEST_RS21045 | -

Subsystem: ROS detoxification